One subsystem of AGORA2 Salmonella enterica subsp enterica serovar Agona str 52 F 08, a genome-scale metabolic model of Salmonella enterica subsp enterica serovar Agona str 52 F 08, version 2.01: 10 reactions and 7 genes.

1. N-Acetyl-D-galactosaminyl-(N-acetylneuraminyl)-D-galactosyl-D-glucosylceramide Hydrolase
   N-Acetyl-D-galactosaminyl-1,4-beta-N-acetylneuraminyl-2,3-alpha-D- galactosyl-1,4-beta-D-glucosylceramide + H2O ⇌ N-acetylneuraminate + GA2  (cytosol)
   Genes: WP_000871527.1 or SA52_RS14315

2. (N-Acetylneuraminyl)-D-galactosyl-D-glucosylceramide hydrolase
   beta-D-Galactosyl-1,4-beta-D-glucosylceramide + N-acetylneuraminate ⇌ alpha-N-acetylneuraminosyl-(2->3)-beta-D-galactosyl-(1->4)-beta-D-glucosylceramide(1-) + H2O  (cytosol)
   Genes: WP_000871527.1 or SA52_RS14315

3. Phosphatidate Phosphatase, EC 3.1.3.4
   ceramide 1-phosphate(2-) + H2O → N-acylsphingosine + phosphate  (cytosol)
   Genes: WP_000830109.1

4. Sphingomyelin Synthase (Homo Sapiens)
   N-acylsphingosine + Phosphatidylcholine → diglyceride + sphingomyelin betaine  (cytosol)
   Genes: WP_000458893.1
   MetaNetX MNXR104453

5. Sphingomyelin Phosphodiesterase, EC 3.1.4.12
   H2O + sphingomyelin betaine → choline phosphate(1-) + N-acylsphingosine + H+  (cytosol)
   Genes: WP_000589380.1 or SA52_RS26775

6. S-Adenosyl-L-Methionine:Phosphodimethylethanolamine N-Methyltransferase, EC 2.1.1.103
   Phosphodimethylethanolamine + S-Adenosyl-L-methionine ⇌ S-Adenosyl-L-homocysteine + choline phosphate(1-)  (cytosol)
   Genes: WP_000138962.1
   KEGG R06869; MetaNetX MNXR105386

7. S-Adenosyl-L-Methionine:Methylethanolamine Phosphate N-Methyltransferase, EC 2.1.1.103
   N-methylethanolaminium phosphate(1-) + S-Adenosyl-L-methionine ⇌ Phosphodimethylethanolamine + S-Adenosyl-L-homocysteine + 2 H+  (cytosol)
   Genes: WP_000138962.1
   KEGG R06868; MetaNetX MNXR105385

8. Phosphatidate Phosphatase, EC 3.1.3.4
   H2O + sphingosine 1-phosphate(1-) → phosphate + sphingosine(1+)  (cytosol)
   Genes: WP_000830109.1

9. Sialidase, Cytosol (Neu2)
   N-acetylneuraminosyl-D-galactosyl-N-acetyl-D-galactosaminyl-(N-acetylneuraminosyl)-D-galactosyl-D-glucosylceramide dianion + H2O → N-acetylneuraminate + ganglioside GM1  (cytosol)
   Genes: SA52_RS14315 or WP_000871527.1

10. 3-Sn-Phosphatidate Phosphohydrolase Sphingolipid Metabolism, EC 3.1.3.4
   H2O + (2S,3R)-2-azaniumyl-3-hydroxyoctadecyl phosphate → phosphate + sphinganine(1+)  (cytosol)
   Genes: WP_000830109.1

Genes: WP_000871527.1, SA52_RS14315, WP_000830109.1, WP_000589380.1, SA52_RS26775, WP_000458893.1, WP_000138962.1

Subsystem: Sphingolipid metabolism